# Metabolic pathways - Sphingopyxis fribergensis (part 7 of 8)
KEGG pathway sphk01100
Organism: Sphingopyxis fribergensis (Prokaryotes > Bacteria > Alphaproteobacteria > Sphingopyxis)
Genes are placed on KEGG's reference pathway by orthology. The organism may not use every step.

Further reactions
(S)-2-Methylbutanoyl-CoA <=> [Dihydrolipoyllysine-residue (2-methylpropanoyl)transferase] S-(2-methylbutanoyl)dihydrolipoyllysine. (S)-2-Methylbutanoyl-CoA + Enzyme N6-(dihydrolipoyl)lysine <=> CoA + [Dihydrolipoyllysine-residue (2-methylpropanoyl)transferase] S-(2-methylbutanoyl)dihydrolipoyllysine (R03174, EC 2.3.1.168). Catalysed by 2-oxoisovalerate dehydrogenase E2 component (dihydrolipoyl transacylase): bkdB.
D-Fructose <=> D-Fructose 6-phosphate. ATP + D-Fructose <=> ADP + D-Fructose 6-phosphate (R00760, EC 2.7.1.4). Catalysed by fructokinase: SKP52_04035.
D-Fructose 1-phosphate <=> Glycerone phosphate. D-Fructose 1-phosphate <=> Glycerone phosphate + D-Glyceraldehyde (R02568, EC 4.1.2.13). Catalysed by fructose-bisphosphate aldolase, class I: fda.
D-Mannose <=> D-Mannose 6-phosphate. Protein N(pi)-phospho-L-histidine + D-Mannose <=> Protein histidine + D-Mannose 6-phosphate (R02630, EC 2.7.1.191). Catalysed by mannose PTS system EIIA component: SKP52_18415.
alpha-D-Glucose <=> beta-D-Glucose (R01602, EC 5.1.3.3). Catalysed by aldose 1-epimerase: SKP52_01900.
beta-D-Glucose <=> beta-D-Glucose 6-phosphate. ATP + beta-D-Glucose <=> ADP + beta-D-Glucose 6-phosphate (R01600, EC 2.7.1.2). Catalysed by glucokinase: glk.
CTP <=> CMP. CTP + H2O <=> CMP + Diphosphate (R00515, EC 3.6.1.9, 3.6.1.-). Catalysed by nucleoside triphosphate diphosphatase: mazG; nucleoside triphosphate pyrophosphatase: SKP52_15075, SKP52_20800.
CMP <=> Cytidine. CMP + H2O <=> Cytidine + Orthophosphate (R00511, EC 3.1.3.5). Catalysed by 5'/3'-nucleotidase: surE.
Cytidine <=> Uridine. Cytidine + H2O <=> Uridine + Ammonia (R01878, EC 3.5.4.5). Catalysed by cytidine deaminase: SKP52_11245.
CDP <=> CMP. ATP + CMP <=> ADP + CDP (R00512, EC 2.7.4.25). Catalysed by CMP/dCMP kinase: SKP52_11400.
dCTP <=> dUTP. dCTP + H2O <=> dUTP + Ammonia (R02325, EC 3.5.4.13). Catalysed by dCTP deaminase: dcd (SKP52_11250).
dUDP <=> dUMP. ATP + dUMP <=> ADP + dUDP (R02098, EC 2.7.4.9). Catalysed by dTMP kinase: tmk.
L-Serine <=> Dehydroalanine. L-Serine <=> Dehydroalanine + H2O (R00590, EC 4.3.1.17). Catalysed by L-serine dehydratase: sdaA.
L-Serine <=> 5,10-Methylenetetrahydromethanopterin. L-Serine + 5,6,7,8-Tetrahydromethanopterin <=> 5,10-Methylenetetrahydromethanopterin + Glycine + H2O (R09099, EC 2.1.2.1). Catalysed by glycine hydroxymethyltransferase: glyA.
N-Acetyl-D-glucosamine <=> N-Acetyl-alpha-D-glucosamine 1-phosphate. N-Acetyl-D-glucosamine + ATP <=> N-Acetyl-alpha-D-glucosamine 1-phosphate + ADP (R08968, EC 2.7.1.162, 2.7.1.-). Catalysed by N-acetylmuramate 1-kinase: SKP52_17955.
Chitobiose <=> N-Acetyl-D-glucosamine. Chitobiose + H2O <=> 2 N-Acetyl-D-glucosamine (R00022, EC 3.2.1.52). Catalysed by beta-N-acetylhexosaminidase: SKP52_09430; hexosaminidase: SKP52_12840.
Uroporphyrinogen I <=> Coproporphyrinogen I. Uroporphyrinogen I <=> Coproporphyrinogen I + 4 CO2 (R04972, EC 4.1.1.37). Catalysed by uroporphyrinogen decarboxylase: hemE.
Heme <=> Heme O. Heme + H2O + trans,trans-Farnesyl diphosphate <=> Heme O + Diphosphate (R07411, EC 2.5.1.141). Catalysed by heme o synthase: ctaB (SKP52_06715).
Heme O <=> Heme A. Heme O + H2O + 2 Acceptor <=> Heme A + 2 Reduced acceptor (R07412, EC 1.17.99.9). Catalysed by heme a synthase: ctaA (SKP52_03225).
L-Proline <=> Hydroxyproline. L-Proline + 2-Oxoglutarate + Oxygen <=> Hydroxyproline + Succinate + CO2 (R01252, EC 1.14.11.2). Catalysed by prolyl 4-hydroxylase: SKP52_08890, SKP52_12350.
Hydroxyproline <=> L-1-Pyrroline-3-hydroxy-5-carboxylate. Hydroxyproline + NAD+ <=> L-1-Pyrroline-3-hydroxy-5-carboxylate + NADH + H+ (R03291, EC 1.5.1.2). Catalysed by pyrroline-5-carboxylate reductase: SKP52_03820.
Hydroxyproline <=> L-1-Pyrroline-3-hydroxy-5-carboxylate. Hydroxyproline + NADP+ <=> L-1-Pyrroline-3-hydroxy-5-carboxylate + NADPH + H+ (R03293, EC 1.5.1.2). Catalysed by pyrroline-5-carboxylate reductase: SKP52_03820.
UMP <=> UTP. UTP + H2O <=> UMP + Diphosphate (R00662, EC 3.6.1.9, 3.6.1.-). Catalysed by nucleoside triphosphate diphosphatase: mazG; nucleoside triphosphate pyrophosphatase: SKP52_15075, SKP52_20800.
UMP <=> Uridine. UMP + H2O <=> Uridine + Orthophosphate (R00963, EC 3.1.3.5). Catalysed by 5'/3'-nucleotidase: surE.
Thiamin diphosphate <=> Thiamin monophosphate. Thiamin diphosphate + H2O <=> Thiamin monophosphate + Orthophosphate (R00615, EC 3.6.1.-). Catalysed by ribosome biogenesis GTPase / thiamine phosphate phosphatase: rsgA2.
Thiamin diphosphate <=> Thiamin triphosphate. Thiamin diphosphate + ADP <=> Thiamin triphosphate + AMP (R11319, EC 2.7.4.3). Catalysed by adenylate kinase: adk.
1-Phosphatidyl-D-myo-inositol <=> Inositol 1-phosphate. 1-Phosphatidyl-D-myo-inositol + H2O <=> Inositol 1-phosphate + 1,2-Diacyl-sn-glycerol (R03332, EC 3.1.4.3). Catalysed by phospholipase C: plcN (SKP52_18755).
Inositol 1-phosphate <=> myo-Inositol. Inositol 1-phosphate + H2O <=> myo-Inositol + Orthophosphate (R01185, EC 3.1.3.25). Catalysed by myo-inositol-1(or 4)-monophosphatase: suhB, SKP52_17120.
Menaquinone <=> Menaquinol. Menaquinone + H+ + NADH <=> Menaquinol + NAD+ (R02964, EC 1.6.5.2). Catalysed by NAD(P)H dehydrogenase (quinone): qorB (SKP52_00850).
2-Polyprenyl-6-methoxyphenol <=> 2-Polyprenyl-6-methoxy-1,4-benzoquinone. 2-Polyprenyl-6-methoxyphenol + Oxygen <=> 2-Polyprenyl-6-methoxy-1,4-benzoquinone + H2O (R08773, EC 1.14.13.-). Catalysed by 2-octaprenyl-6-methoxyphenol hydroxylase: SKP52_22065.
2-Polyprenyl-6-methoxy-1,4-benzoquinone <=> 2-Polyprenyl-3-methyl-6-methoxy-1,4-benzoquinone. 2-Polyprenyl-6-methoxy-1,4-benzoquinone + S-Adenosyl-L-methionine <=> 2-Polyprenyl-3-methyl-6-methoxy-1,4-benzoquinone + S-Adenosyl-L-homocysteine (R08774). Catalysed by demethylmenaquinone methyltransferase / 2-methoxy-6-polyprenyl-1,4-benzoquinol methylase: ubiE.
2-Polyprenyl-3-methyl-6-methoxy-1,4-benzoquinone <=> 2-Polyprenyl-3-methyl-5-hydroxy-6-methoxy-1,4-benzoquinone. 2-Polyprenyl-3-methyl-6-methoxy-1,4-benzoquinone + Reduced acceptor + Oxygen <=> 2-Polyprenyl-3-methyl-5-hydroxy-6-methoxy-1,4-benzoquinone + Acceptor + H2O (R08775, EC 1.14.13.-). Catalysed by 3-demethoxyubiquinol 3-hydroxylase: SKP52_17100.
Links Ubiquinol and Ubiquinone. 2 Ubiquinol + Oxygen + 4 H+ <=> 2 Ubiquinone + 2 H2O + 4 H+ (R11325, EC 7.1.1.7). Catalysed by cytochrome bd ubiquinol oxidase subunit I: SKP52_11130; cytochrome bd ubiquinol oxidase subunit II: SKP52_11135.
Links Ubiquinol and Ubiquinone. 2 Ubiquinol + Oxygen + 8 H+ <=> 2 Ubiquinone + 2 H2O + 8 H+ (R11335, EC 7.1.1.3). Catalysed by cytochrome o ubiquinol oxidase subunit II: SKP52_11475; cytochrome o ubiquinol oxidase subunit I: cyoB (SKP52_11470).
Carboxynorspermidine <=> Norspermidine. Carboxynorspermidine <=> Norspermidine + CO2 (R09082, EC 4.1.1.96). Catalysed by carboxynorspermidine decarboxylase: SKP52_09075.
meso-2,6-Diaminoheptanedioate <=> UDP-N-acetylmuramoyl-L-alanyl-gamma-D-glutamyl-meso-2,6-diaminopimelate. ATP + UDP-N-acetylmuramoyl-L-alanyl-D-glutamate + meso-2,6-Diaminoheptanedioate <=> ADP + Orthophosphate + UDP-N-acetylmuramoyl-L-alanyl-gamma-D-glutamyl-meso-2,6-diaminopimelate (R02788, EC 6.3.2.13). Catalysed by UDP-N-acetylmuramoyl-L-alanyl-D-glutamate--2,6-diaminopimelate ligase: murE (SKP52_14830).
UDP-N-acetylmuramoyl-L-alanyl-gamma-D-glutamyl-meso-2,6-diaminopimelate <=> UDP-N-acetylmuramoyl-L-alanyl-D-glutamyl-6-carboxy-L-lysyl-D-alanyl-D-alanine. ATP + UDP-N-acetylmuramoyl-L-alanyl-gamma-D-glutamyl-meso-2,6-diaminopimelate + D-Alanyl-D-alanine <=> ADP + Orthophosphate + UDP-N-acetylmuramoyl-L-alanyl-D-glutamyl-6-carboxy-L-lysyl-D-alanyl-D-alanine (R04617, EC 6.3.2.10). Catalysed by UDP-N-acetylmuramoyl-tripeptide--D-alanyl-D-alanine ligase: SKP52_14825.
UDP-N-acetylmuramoyl-L-alanyl-D-glutamyl-6-carboxy-L-lysyl-D-alanyl-D-alanine <=> Undecaprenyl-diphospho-N-acetylmuramoyl-L-alanyl-D-glutamyl-meso-2,6-diaminopimeloyl-D-alanyl-D-alanine. UDP-N-acetylmuramoyl-L-alanyl-D-glutamyl-6-carboxy-L-lysyl-D-alanyl-D-alanine + di-trans,poly-cis-Undecaprenyl phosphate <=> UMP + Undecaprenyl-diphospho-N-acetylmuramoyl-L-alanyl-D-glutamyl-meso-2,6-diaminopimeloyl-D-alanyl-D-alanine (R05630, EC 2.7.8.13). Catalysed by phospho-N-acetylmuramoyl-pentapeptide-transferase: mraY (SKP52_14820).
Undecaprenyl-diphospho-N-acetylmuramoyl-L-alanyl-D-glutamyl-meso-2,6-diaminopimeloyl-D-alanyl-D-alanine <=> Undecaprenyl-diphospho-N-acetylmuramoyl-(N-acetylglucosamine)-L-alanyl-D-glutamyl-meso-2,6-diaminopimeloyl-D-alanyl-D-alanine. Undecaprenyl-diphospho-N-acetylmuramoyl-L-alanyl-D-glutamyl-meso-2,6-diaminopimeloyl-D-alanyl-D-alanine + UDP-N-acetyl-alpha-D-glucosamine <=> Undecaprenyl-diphospho-N-acetylmuramoyl-(N-acetylglucosamine)-L-alanyl-D-glutamyl-meso-2,6-diaminopimeloyl-D-alanyl-D-alanine + UDP (R05032, EC 2.4.1.227). Catalysed by UDP-N-acetylglucosamine--N-acetylmuramyl-(pentapeptide) pyrophosphoryl-undecaprenol N-acetylglucosamine transferase: murG (SKP52_14805).
UDP-glucose <=> D-Glucose 1-phosphate. UDP-glucose + H2O <=> UMP + D-Glucose 1-phosphate (R00287, EC 3.6.1.9). Catalysed by nucleoside triphosphate diphosphatase: mazG.
Sucrose <=> D-Glucose + D-Fructose. Sucrose + H2O <=> D-Fructose + D-Glucose (R00801, EC 3.2.1.20). Catalysed by alpha-glucosidase: SKP52_12875, aglA (SKP52_12880).
Cellobiose <=> D-Glucose. Cellobiose + H2O <=> 2 D-Glucose (R00306, EC 3.2.1.21). Catalysed by beta-glucosidase: SKP52_06800, SKP52_07900, SKP52_11960, bglX, SKP52_19785; beta-glucosidase: bglA.
Cellulose <=> Cellodextrin. Cellulose + H2O <=> Cellulose + Cellodextrin (R11307, EC 3.2.1.4). Catalysed by endoglucanase: SKP52_07890, SKP52_11255.
Cellodextrin <=> Cellobiose. Cellodextrin + (n-2) H2O <=> (n-2) D-Glucose + Cellobiose (R02887, EC 3.2.1.21). Catalysed by beta-glucosidase: SKP52_06800, SKP52_07900, SKP52_11960, bglX, SKP52_19785; beta-glucosidase: bglA.
Cellodextrin <=> Cellobiose (R11308, EC 3.2.1.4). Catalysed by endoglucanase: SKP52_07890, SKP52_11255.
beta-D-Glucoside <=> D-Glucose. beta-D-Glucoside + H2O <=> D-Glucose + ROH (R03527, EC 3.2.1.21). Catalysed by beta-glucosidase: SKP52_06800, SKP52_07900, SKP52_11960, bglX, SKP52_19785; beta-glucosidase: bglA.
D-Glucuronolactone <=> D-Glucarate. D-Glucuronolactone + NAD+ + 2 H2O <=> D-Glucarate + NADH + H+ (R02957, EC 1.2.1.3). Catalysed by aldehyde dehydrogenase (NAD+): sapD, alkH.
O-Succinyl-L-homoserine <=> L-Homocysteine. O-Succinyl-L-homoserine + Hydrogen sulfide <=> L-Homocysteine + Succinate (R01288, EC 2.5.1.-). Catalysed by O-succinylhomoserine sulfhydrylase: metZ (SKP52_09810).
Indole-3-acetaldehyde <=> Indole-3-acetate. Indole-3-acetaldehyde + NAD+ + H2O <=> Indole-3-acetate + NADH + H+ (R02678, EC 1.2.1.3). Catalysed by aldehyde dehydrogenase (NAD+): sapD, alkH.
(Indol-3-yl)acetamide <=> Indole-3-acetate. (Indol-3-yl)acetamide + H2O <=> Indole-3-acetate + Ammonia (R03096, EC 3.5.1.4). Catalysed by amidase: SKP52_04695.
3-Indoleacetonitrile <=> Indole-3-acetate. 3-Indoleacetonitrile + 2 H2O <=> Indole-3-acetate + Ammonia (R03093, EC 3.5.5.1). Catalysed by nitrilase: SKP52_06945.
Phenylacetyl-CoA <=> Phenylacetic acid. Phenylacetyl-CoA + H2O <=> Phenylacetic acid + CoA (R09840, EC 3.1.2.-). Catalysed by acyl-CoA thioesterase: SKP52_01005, SKP52_09775.
3-Oxoadipyl-CoA <=> 3-Oxoadipate. Succinyl-CoA + 3-Oxoadipate <=> Succinate + 3-Oxoadipyl-CoA (R02990, EC 2.8.3.6). Catalysed by 3-oxoadipate CoA-transferase, alpha subunit: pcaI (SKP52_13150); 3-oxoadipate CoA-transferase, beta subunit: pcaJ (SKP52_13155).
3-Oxoadipate <=> 2-Maleylacetate. 3-Oxoadipate + NAD+ <=> 2-Maleylacetate + NADH + H+ (R02988, EC 1.3.1.32). Catalysed by maleylacetate reductase: tftE, SKP52_13185.
3-Oxoadipate <=> 2-Maleylacetate. 3-Oxoadipate + NADP+ <=> 2-Maleylacetate + NADPH + H+ (R02989, EC 1.3.1.32). Catalysed by maleylacetate reductase: tftE, SKP52_13185.
3,4-Dihydroxyphenylacetaldehyde <=> 3,4-Dihydroxyphenylacetate. 3,4-Dihydroxyphenylacetaldehyde + NAD+ + H2O <=> 3,4-Dihydroxyphenylacetate + NADH + H+ (R03300, EC 1.2.1.39). Catalysed by phenylacetaldehyde dehydrogenase: feaB.
L-Formylkynurenine <=> Formylanthranilate. L-Formylkynurenine + H2O <=> Formylanthranilate + L-Alanine (R03936, EC 3.7.1.3). Catalysed by kynureninase: kynU.
Formylanthranilate <=> Anthranilate. Formylanthranilate + H2O <=> Formate + Anthranilate (R00988, EC 3.5.1.9). Catalysed by arylformamidase: SKP52_04720; arylformamidase: kynB.
Anthranilate <=> L-Kynurenine. L-Kynurenine + H2O <=> Anthranilate + L-Alanine (R00987, EC 3.7.1.3). Catalysed by kynureninase: kynU.
3-Hydroxyanthranilate <=> Cinnavalininate. 2 3-Hydroxyanthranilate + 4 Oxygen <=> Cinnavalininate + 2 Superoxide + 2 Hydrogen peroxide + 2 H+ (R02670, EC 1.11.1.21, 1.11.1.6). Catalysed by catalase: katE (SKP52_10970), katA (SKP52_13240); catalase-peroxidase: katG.
Nicotinate D-ribonucleotide <=> Deamino-NAD+. Deamino-NAD+ + H2O <=> AMP + Nicotinate D-ribonucleotide (R03004, EC 3.6.1.22, 3.6.1.9). Catalysed by NAD+ diphosphatase: SKP52_00255; nucleoside triphosphate diphosphatase: mazG.
Nicotinate D-ribonucleotide <=> Nicotinate D-ribonucleoside. Nicotinate D-ribonucleotide + H2O <=> Nicotinate D-ribonucleoside + Orthophosphate (R03346, EC 3.1.3.5). Catalysed by 5'/3'-nucleotidase: surE.
NAD+ <=> NADP+. ATP + NAD+ <=> ADP + NADP+ (R00104, EC 2.7.1.23). Catalysed by NAD+ kinase: ppnK (SKP52_15685).
NAD+ <=> Nicotinamide. NAD+ + Histone N6-acetyl-L-lysine + H2O <=> Nicotinamide + Histone-L-lysine + O-Acetyl-ADP-ribose + H+ (R10633, EC 2.3.1.286). Catalysed by NAD-dependent protein deacetylase/lipoamidase: cobB (SKP52_23525).
NAD+ <=> Nicotinamide. NAD+ + Protein N6-acetyl-L-lysine + H2O <=> Nicotinamide + Protein lysine + O-Acetyl-ADP-ribose + H+ (R10634, EC 2.3.1.286). Catalysed by NAD-dependent protein deacetylase/lipoamidase: cobB.
NAD+ <=> NADP+. NADPH + NAD+ + H+ <=> NADP+ + NADH + H+ (R13176, EC 7.1.1.1). Catalysed by proton-translocating NAD(P)+ transhydrogenase subunit alpha: pntAA (SKP52_07540), SKP52_07560; proton-translocating NAD(P)+ transhydrogenase subunit beta: pntB (SKP52_07565).
dGDP <=> dGTP. dGTP + Pyruvate <=> dGDP + Phosphoenolpyruvate (R01858, EC 2.7.1.40). Catalysed by pyruvate kinase: pyk.
dGDP <=> dGMP. ATP + dGMP <=> ADP + dGDP (R02090, EC 2.7.4.8). Catalysed by guanylate kinase: gmk.
dCDP <=> dCMP. ATP + dCMP <=> ADP + dCDP (R01665, EC 2.7.4.25). Catalysed by CMP/dCMP kinase: SKP52_11400.
4-Methyl-2-oxopentanoate <=> L-Leucine. L-Leucine + H2O + NAD+ <=> 4-Methyl-2-oxopentanoate + Ammonia + NADH + H+ (R01088, EC 1.4.1.9). Catalysed by leucine dehydrogenase: ldh1, ldh2.
Links Enzyme N6-(lipoyl)lysine + 4-Methyl-2-oxopentanoate and [Dihydrolipoyllysine-residue (2-methylpropanoyl)transferase] S-(3-methylbutanoyl)dihydrolipoyllysine. 4-Methyl-2-oxopentanoate + Enzyme N6-(lipoyl)lysine <=> [Dihydrolipoyllysine-residue (2-methylpropanoyl)transferase] S-(3-methylbutanoyl)dihydrolipoyllysine + CO2 (R01702, EC 1.2.4.4). Catalysed by 2-oxoisovalerate dehydrogenase E1 component subunit alpha: bkdA1; 2-oxoisovalerate dehydrogenase E1 component subunit beta: bkdA2; 2-oxoisovalerate dehydrogenase E1 component: SKP52_21445.
(Alginate)n <=> Oligouronide with 4-deoxy-alpha-L-erythro-hex-4-enopyranuronosyl group (R03706, EC 4.2.2.3). Catalysed by poly(beta-D-mannuronate) lyase: SKP52_04170.
L-Alanine <=> Pyruvate. L-Alanine + NAD+ + H2O <=> Pyruvate + Ammonia + NADH + H+ (R00396, EC 1.4.1.1). Catalysed by alanine dehydrogenase: ald (SKP52_17420).
L-Alanine <=> D-Alanine (R00401, EC 5.1.1.1). Catalysed by alanine racemase: SKP52_08895.
4-Guanidinobutanamide <=> 4-Guanidinobutanoate. 4-Guanidinobutanamide + H2O <=> 4-Guanidinobutanoate + Ammonia (R03180, EC 3.5.1.4). Catalysed by amidase: SKP52_04695.
Indole <=> L-Tryptophan. L-Serine + Indole <=> L-Tryptophan + H2O (R00674, EC 4.2.1.20). Catalysed by tryptophan synthase alpha chain: trpA; tryptophan synthase beta chain: trpB.
3-Dehydroshikimate <=> Shikimate. Shikimate + PQQ <=> 3-Dehydroshikimate + PQQH2 (R02415, EC 1.1.5.8). Catalysed by quinate dehydrogenase (quinone): SKP52_01135.
Pyridoxal phosphate <=> Pyridoxamine phosphate. Pyridoxamine phosphate + H2O + Oxygen <=> Pyridoxal phosphate + Ammonia + Hydrogen peroxide (R00277, EC 1.4.3.5). Catalysed by pyridoxamine 5'-phosphate oxidase: pdxH.
D-Gluconic acid <=> D-Glucono-1,5-lactone. D-Glucono-1,5-lactone + H2O <=> D-Gluconic acid (R01519, EC 3.1.1.17). Catalysed by gluconolactonase: SKP52_06135, SKP52_17310.
D-Glucono-1,5-lactone <=> D-Glucose. D-Glucose + Ubiquinone <=> D-Glucono-1,5-lactone + Ubiquinol (R06620, EC 1.1.5.2). Catalysed by quinoprotein glucose dehydrogenase: SKP52_21685.
2-Dehydro-3-deoxy-D-gluconate <=> (4S)-4,6-Dihydroxy-2,5-dioxohexanoate. 2-Dehydro-3-deoxy-D-gluconate + NAD+ <=> (4S)-4,6-Dihydroxy-2,5-dioxohexanoate + NADH + H+ (R01542, EC 1.1.1.127). Catalysed by 2-dehydro-3-deoxy-D-gluconate 5-dehydrogenase: kduD (SKP52_19510).
O-Phospho-L-serine <=> L-Cysteine. O-Phospho-L-serine + Hydrogen sulfide <=> L-Cysteine + Orthophosphate (R07274, EC 2.5.1.47). Catalysed by cysteine synthase: cysK, cysB.
Androsta-1,4-diene-3,17-dione <=> 9alpha-Hydroxyandrosta-1,4-diene-3,17-dione. Androsta-1,4-diene-3,17-dione + 2 Reduced ferredoxin + 2 H+ + Oxygen <=> 9alpha-Hydroxyandrosta-1,4-diene-3,17-dione + 2 Oxidized ferredoxin + H2O (R09860, EC 1.14.15.30). Catalysed by 3-ketosteroid 9alpha-monooxygenase subunit A: SKP52_00800.
3-Hydroxy-9,10-secoandrosta-1,3,5(10)-triene-9,17-dione <=> 3,4-Dihydroxy-9,10-secoandrosta-1,3,5(10)-triene-9,17-dione. 3-Hydroxy-9,10-secoandrosta-1,3,5(10)-triene-9,17-dione + Reduced FMN + Oxygen <=> 3,4-Dihydroxy-9,10-secoandrosta-1,3,5(10)-triene-9,17-dione + FMN + H2O (R09819, EC 1.14.14.12). Catalysed by 3-hydroxy-9,10-secoandrosta-1,3,5(10)-triene-9,17-dione monooxygenase: SKP52_14060.
Thymidine <=> dTMP. ATP + Thymidine <=> ADP + dTMP (R01567, EC 2.7.1.21). Catalysed by thymidine kinase: tdk (SKP52_17570).
dTTP <=> dTMP. dTTP + H2O <=> dTMP + Diphosphate (R11323, EC 3.6.1.9, 3.6.1.-). Catalysed by nucleoside triphosphate diphosphatase: mazG; nucleoside triphosphate pyrophosphatase: SKP52_15075, SKP52_20800.
Thymidine <=> dTMP. dTMP + H2O <=> Thymidine + Orthophosphate (R01569, EC 3.1.3.5, 3.1.3.89). Catalysed by 5'/3'-nucleotidase: surE; 5'-nucleotidase: SKP52_02435.
7,8-Diaminononanoate <=> 8-Amino-7-(carboxyamino)nonanoate. 7,8-Diaminononanoate + CO2 <=> 8-Amino-7-(carboxyamino)nonanoate (R12933, EC 6.3.3.3). Catalysed by dethiobiotin synthetase: bioD.
3-Hydroxypimeloyl-CoA <=> 3-Oxopimeloyl-CoA. 3-Hydroxypimeloyl-CoA + NAD+ <=> 3-Oxopimeloyl-CoA + NADH + H+ (R05305, EC 1.1.1.35). Catalysed by 3-hydroxyacyl-CoA dehydrogenase: fadB, SKP52_19425.
3-Oxopimeloyl-CoA <=> Glutaryl-CoA. 3-Oxopimeloyl-CoA + CoA <=> Glutaryl-CoA + Acetyl-CoA (R05586, EC 2.3.1.16). Catalysed by acetyl-CoA acyltransferase: fadA1, fadA2.
Biotin <=> Biotinyl-5'-AMP. ATP + Biotin <=> Diphosphate + Biotinyl-5'-AMP (R01074, EC 6.3.4.15). Catalysed by BirA family transcriptional regulator, biotin operon repressor / biotin---[acetyl-CoA-carboxylase] ligase: SKP52_08550.
Biotinyl-5'-AMP <=> Holo-[carboxylase]. Biotinyl-5'-AMP + Apo-[carboxylase] <=> AMP + Holo-[carboxylase] (R05145, EC 6.3.4.15). Catalysed by BirA family transcriptional regulator, biotin operon repressor / biotin---[acetyl-CoA-carboxylase] ligase: SKP52_08550.
HCO3- <=> CO2. HCO3- + H+ <=> CO2 + H2O (R10092, EC 4.2.1.1). Catalysed by carbonic anhydrase: SKP52_08655.
Maltose <=> D-Glucose. Maltose + H2O <=> 2 D-Glucose (R00028, EC 3.2.1.20). Catalysed by alpha-glucosidase: SKP52_12875, aglA.
Tetrahydrobiopterin <=> 4a-Hydroxytetrahydrobiopterin. L-Phenylalanine + Tetrahydrobiopterin + Oxygen <=> L-Tyrosine + 4a-Hydroxytetrahydrobiopterin (R07211, EC 1.14.16.1). Catalysed by phenylalanine-4-hydroxylase: phhA1, phhA2.
4a-Hydroxytetrahydrobiopterin <=> Dihydrobiopterin. 4a-Hydroxytetrahydrobiopterin <=> Dihydrobiopterin + H2O (R04734, EC 4.2.1.96). Catalysed by 4a-hydroxytetrahydrobiopterin dehydratase: SKP52_06435.
Tetrahydrobiopterin <=> 7,8-Dihydrobiopterin. Tetrahydrobiopterin + NADP+ <=> 7,8-Dihydrobiopterin + NADPH + H+ (R11765, EC 1.5.1.3). Catalysed by dihydrofolate reductase: SKP52_19000.
Naringenin <=> Naringenin 7-O-beta-D-glucoside. Naringenin 7-O-beta-D-glucoside + H2O <=> Naringenin + beta-D-Glucose (R13081, EC 3.2.1.21). Catalysed by beta-glucosidase: SKP52_06800, SKP52_07900, SKP52_11960, bglX, SKP52_19785; beta-glucosidase: bglA.
Ectoine <=> 5-Hydroxyectoine. Ectoine + 2-Oxoglutarate + Oxygen <=> 5-Hydroxyectoine + Succinate + CO2 (R08050, EC 1.14.11.55). Catalysed by ectoine hydroxylase: ectD (SKP52_15805).
(S)-4-Hydroxymandelonitrile <=> Dhurrin. Dhurrin + H2O <=> (S)-4-Hydroxymandelonitrile + beta-D-Glucose (R10035, EC 3.2.1.21). Catalysed by beta-glucosidase: SKP52_06800, SKP52_07900, SKP52_11960, bglX, SKP52_19785; beta-glucosidase: bglA.
Reduced FMN <=> FMN. Reduced FMN + NADP+ <=> FMN + NADPH + H+ (R05706, EC 1.5.1.38). Catalysed by FMN reductase: SKP52_04160.
S-(Hydroxymethyl)glutathione <=> S-Formylglutathione. S-(Hydroxymethyl)glutathione + NAD+ <=> S-Formylglutathione + NADH + H+ (R06983, EC 1.1.1.284). Catalysed by S-(hydroxymethyl)glutathione dehydrogenase / alcohol dehydrogenase: adhI, SKP52_19400.
S-Formylglutathione <=> Formate. S-Formylglutathione + H2O <=> Formate + Glutathione (R00527, EC 3.1.2.12). Catalysed by S-formylglutathione hydrolase: SKP52_16390.
Molybdoenzyme molybdenum cofactor <=> Guanylyl molybdenum cofactor. Molybdoenzyme molybdenum cofactor + GTP <=> Guanylyl molybdenum cofactor + Diphosphate (R11581, EC 2.7.7.77). Catalysed by molybdenum cofactor guanylyltransferase: SKP52_17010.
Molybdoenzyme molybdenum cofactor <=> Cytidylyl molybdenum cofactor. Molybdoenzyme molybdenum cofactor + CTP <=> Cytidylyl molybdenum cofactor + Diphosphate (R11582, EC 2.7.7.76). Catalysed by molybdenum cofactor cytidylyltransferase: SKP52_05990.
5-Oxoproline <=> L-Glutamate. ATP + 5-Oxoproline + 2 H2O <=> ADP + Orthophosphate + L-Glutamate (R00251, EC 3.5.2.9). Catalysed by 5-oxoprolinase (ATP-hydrolysing): SKP52_02880.
Propanoate <=> Propanoyl-CoA. ATP + Propanoate + CoA <=> AMP + Diphosphate + Propanoyl-CoA (R00925, EC 6.2.1.1). Catalysed by acetyl-CoA synthetase: acsA.
myo-Inositol 4-phosphate <=> myo-Inositol. myo-Inositol 4-phosphate + H2O <=> myo-Inositol + Orthophosphate (R01186, EC 3.1.3.25). Catalysed by myo-inositol-1(or 4)-monophosphatase: suhB, SKP52_17120.
Agmatine <=> N-Carbamoylputrescine. Agmatine + H2O <=> N-Carbamoylputrescine + Ammonia (R01416, EC 3.5.3.12). Catalysed by agmatine deiminase: SKP52_06990.
N-Carbamoylputrescine <=> Putrescine. N-Carbamoylputrescine + H2O <=> Putrescine + CO2 + Ammonia (R01152, EC 3.5.1.53). Catalysed by N-carbamoylputrescine amidase: SKP52_06985.
4-Aminobutyraldehyde <=> 4-Aminobutanoate. 4-Aminobutyraldehyde + NADP+ + H2O <=> 4-Aminobutanoate + NADPH + H+ (R01986, EC 1.2.1.3). Catalysed by aldehyde dehydrogenase (NAD+): sapD, alkH.
4-Aminobutyraldehyde <=> 4-Aminobutanoate. 4-Aminobutyraldehyde + NAD+ + H2O <=> 4-Aminobutanoate + NADH + H+ (R02549, EC 1.2.1.3). Catalysed by aldehyde dehydrogenase (NAD+): sapD, alkH.
Putrescine <=> 4-Aminobutyraldehyde. Putrescine + Pyruvate <=> 4-Aminobutyraldehyde + L-Alanine (R08714, EC 2.6.1.113). Catalysed by putrescine---pyruvate transaminase: SKP52_09590.
Carboxyspermidine <=> Spermidine. Carboxyspermidine <=> Spermidine + CO2 (R09081, EC 4.1.1.96). Catalysed by carboxynorspermidine decarboxylase: SKP52_09075.
Agmatine <=> N1-[(S)-3-amino-3-carboxypropyl]agmatine. N1-[(S)-3-amino-3-carboxypropyl]agmatine + NADP+ + H2O <=> Agmatine + L-Aspartate 4-semialdehyde + NADPH + H+ (R13291, EC 1.5.1.55). Catalysed by carboxyaminopropylagmatine dehydrogenase: SKP52_09065.
5-Hydroxy-N-formylkynurenine <=> 5-Hydroxykynurenine. 5-Hydroxy-N-formylkynurenine + H2O <=> 5-Hydroxykynurenine + Formate (R04911, EC 3.5.1.9). Catalysed by arylformamidase: SKP52_04720; arylformamidase: kynB.
3,4-Dihydroxymandelaldehyde <=> 3,4-Dihydroxyphenylethyleneglycol. 3,4-Dihydroxyphenylethyleneglycol + NAD+ <=> 3,4-Dihydroxymandelaldehyde + NADH + H+ (R04880, EC 1.1.1.1). Catalysed by S-(hydroxymethyl)glutathione dehydrogenase / alcohol dehydrogenase: adhI, SKP52_19400; alcohol dehydrogenase, propanol-preferring: SKP52_01110, SKP52_22590.
L-Glutamate 5-semialdehyde <=> L-Glutamate. L-Glutamate 5-semialdehyde + NAD+ + H2O <=> L-Glutamate + NADH + H+ (R00245, EC 1.2.1.88). Catalysed by RHH-type transcriptional regulator, proline utilization regulon repressor / proline dehydrogenase / delta 1-pyrroline-5-carboxylate dehydrogenase: putA.
3'-Phosphoadenylyl sulfate <=> Adenylyl sulfate. 3'-Phosphoadenylyl sulfate + H2O <=> Adenylyl sulfate + Orthophosphate (R00508, EC 3.1.3.7). Catalysed by 3'(2'), 5'-bisphosphate nucleotidase: SKP52_10240.
D-Galactose <=> D-Galactono-1,4-lactone. D-Galactose + NAD+ <=> D-Galactono-1,4-lactone + NADH + H+ (R01094, EC 1.1.1.48). Catalysed by D-galactose 1-dehydrogenase: araA (SKP52_01885).
D-Galactose <=> D-Galactono-1,4-lactone. D-Galactose + NADP+ <=> D-Galactono-1,4-lactone + NADPH + H+ (R01097, EC 1.1.1.48). Catalysed by D-galactose 1-dehydrogenase: araA.
Lactose <=> alpha-D-Glucose + D-Galactose. Lactose + H2O <=> alpha-D-Glucose + D-Galactose (R01678, EC 3.2.1.23). Catalysed by beta-galactosidase: SKP52_12725.
sn-Glycerol 3-phosphate <=> Glycerone phosphate. sn-Glycerol 3-phosphate + NAD+ <=> Glycerone phosphate + NADH + H+ (R00842, EC 1.1.1.94). Catalysed by glycerol-3-phosphate dehydrogenase (NAD(P)+): gpsA2 (SKP52_16790), gpsA1 (SKP52_20635).
sn-Glycerol 3-phosphate <=> Glycerone phosphate. sn-Glycerol 3-phosphate + NADP+ <=> Glycerone phosphate + NADPH + H+ (R00844, EC 1.1.1.94). Catalysed by glycerol-3-phosphate dehydrogenase (NAD(P)+): gpsA2, gpsA1.
sn-Glycerol 3-phosphate <=> Glycerol. ATP + Glycerol <=> ADP + sn-Glycerol 3-phosphate (R00847, EC 2.7.1.30). Catalysed by glycerol kinase: SKP52_04125, glpK (SKP52_15285).
sn-Glycerol 3-phosphate <=> Glycerone phosphate. sn-Glycerol 3-phosphate + FAD <=> Glycerone phosphate + FADH2 (R00848, EC 1.1.5.3). Catalysed by glycerol-3-phosphate dehydrogenase: SKP52_04135, glpD (SKP52_16840).
sn-Glycerol 3-phosphate <=> 1-Acyl-sn-glycerol 3-phosphate. Acyl phosphate + sn-Glycerol 3-phosphate <=> 1-Acyl-sn-glycerol 3-phosphate + Orthophosphate (R12241, EC 2.3.1.275). Catalysed by acyl phosphate:glycerol-3-phosphate acyltransferase: SKP52_09015.
Acylglycerone phosphate <=> O-Alkylglycerone phosphate. Acylglycerone phosphate + Long-chain alcohol <=> O-Alkylglycerone phosphate + Long-chain acid anion (R04311, EC 2.5.1.26). Catalysed by alkyldihydroxyacetonephosphate synthase: SKP52_04130.
1-Organyl-2-lyso-sn-glycero-3-phosphocholine <=> 1-Radyl-2-acyl-sn-glycero-3-phosphocholine. 1-Radyl-2-acyl-sn-glycero-3-phosphocholine + H2O <=> 1-Organyl-2-lyso-sn-glycero-3-phosphocholine + Carboxylate (R07387, EC 3.1.1.4). Catalysed by TAG lipase / steryl ester hydrolase / phospholipase A2 / LPA acyltransferase: SKP52_16805.
N-Acetyl-D-glucosamine 6-phosphate <=> D-Glucosamine 6-phosphate. N-Acetyl-D-glucosamine 6-phosphate + H2O <=> D-Glucosamine 6-phosphate + Acetate (R02059, EC 3.5.1.25). Catalysed by N-acetylglucosamine-6-phosphate deacetylase: SKP52_12855, SKP52_14100, SKP52_24100.
N-Acetyl-D-glucosamine 6-phosphate <=> N-Acetylmuramic acid 6-phosphate. (R)-Lactate + N-Acetyl-D-glucosamine 6-phosphate <=> N-Acetylmuramic acid 6-phosphate + H2O (R08555, EC 4.2.1.126). Catalysed by N-acetylmuramic acid 6-phosphate etherase: SKP52_14120, SKP52_24120.
Phytic acid <=> D-myo-Inositol 1,2,4,5,6-pentakisphosphate. Phytic acid + H2O <=> D-myo-Inositol 1,2,4,5,6-pentakisphosphate + Orthophosphate (R03371, EC 3.1.3.8). Catalysed by 3-phytase: SKP52_02060.
Globotriaosylceramide <=> Globoside. H2O + Globoside <=> N-Acetyl-D-galactosamine + Globotriaosylceramide (R05963, EC 3.2.1.52). Catalysed by hexosaminidase: SKP52_12840.
GM3 <=> GM2. GM2 + H2O <=> GM3 + N-Acetyl-D-galactosamine (R06004, EC 3.2.1.52). Catalysed by hexosaminidase: SKP52_12840.
5-Dehydro-4-deoxy-D-glucuronate <=> (4S)-4,6-Dihydroxy-2,5-dioxohexanoate (R04383, EC 5.3.1.17). Catalysed by 4-deoxy-L-threo-5-hexosulose-uronate ketol-isomerase: kduI1 (SKP52_01825), kduI2 (SKP52_19515).
CDP-diacylglycerol <=> Phosphatidylglycerophosphate. CDP-diacylglycerol + sn-Glycerol 3-phosphate <=> CMP + Phosphatidylglycerophosphate (R01801, EC 2.7.8.5). Catalysed by CDP-diacylglycerol---glycerol-3-phosphate 3-phosphatidyltransferase: SKP52_09360.
Cardiolipin <=> Phosphatidylglycerol. 2 Phosphatidylglycerol <=> Cardiolipin + Glycerol (R07390, EC 2.7.8.-). Catalysed by cardiolipin synthase A/B: SKP52_10685.
D-Glucose 6-phosphate <=> D-Glucose. ATP + D-Glucose <=> ADP + D-Glucose 6-phosphate (R00299, EC 2.7.1.2). Catalysed by glucokinase: glk.
D-Glucose 6-phosphate <=> D-Fructose 6-phosphate (R00771, EC 5.3.1.9). Catalysed by glucose-6-phosphate isomerase: pgi.
Lactosylceramide <=> Glucosylceramide. Lactosylceramide + H2O <=> Glucosylceramide + D-Galactose (R03355, EC 3.2.1.23). Catalysed by beta-galactosidase: SKP52_12725.
Lactosylceramide sulfate <=> Gangliotriaosylceramide-II3 sulfate. Gangliotriaosylceramide-II3 sulfate + H2O <=> Lactosylceramide sulfate + N-Acetyl-D-galactosamine (R12963, EC 3.2.1.52). Catalysed by hexosaminidase: SKP52_12840.
Glutathione <=> Cys-Gly. Glutathione + H2O <=> Cys-Gly + L-Glutamate (R00494, EC 3.4.19.13). Catalysed by gamma-glutamyltranspeptidase / glutathione hydrolase: SKP52_05085, SKP52_17160.
Cys-Gly <=> Glycine + L-Cysteine. Cys-Gly + H2O <=> L-Cysteine + Glycine (R00899, EC 3.4.11.1, 3.4.11.2). Catalysed by leucyl aminopeptidase: SKP52_05245, pepA (SKP52_12640), SKP52_18015; aminopeptidase N: pepN (SKP52_04530).
